A KEGG organism pathway
Organism: Mycobacterium tuberculosis RGTB327 (Prokaryotes > Bacteria > Actinomycetota > Mycobacterium)
Projected from a reference pathway through KEGG orthologs, so not all of it need apply to this organism.

## Reaction sequence 1 (genes listed for only part of it)
1. Propanoyl-CoA => (S)-Methylmalonyl-CoA. ATP + Propanoyl-CoA + HCO3- <=> ADP + Orthophosphate + (S)-Methylmalonyl-CoA (R01859, EC 6.4.1.3). Catalysed by acetyl-CoA/propionyl-CoA/long-chain acyl-CoA carboxylase, biotin carboxylase, biotin carboxyl carrier protein: MRGA327_20215; acetyl-CoA/propionyl-CoA carboxylase carboxyl transferase subunit: MRGA327_13875; propionyl-CoA/long-chain acyl-CoA carboxylase carboxyl transferase subunit: MRGA327_20190; acyl-CoA carboxylase epsilon subunit: MRGA327_20195.
2. (S)-Methylmalonyl-CoA <=> (R)-Methylmalonyl-CoA. (R)-Methylmalonyl-CoA <=> (S)-Methylmalonyl-CoA (R02765, EC 5.1.99.1). Catalysed by methylmalonyl-CoA/ethylmalonyl-CoA epimerase: MRGA327_08280.
3. (R)-Methylmalonyl-CoA <=> Succinyl-CoA. Reaction R00833. No gene is listed for this step.

## Further reactions
  Propenoyl-CoA <=> 3-Hydroxypropionyl-CoA. 3-Hydroxypropionyl-CoA <=> Propenoyl-CoA + H2O (R03045, EC 4.2.1.17). Catalysed by enoyl-CoA hydratase: MRGA327_06690, MRGA327_09220, MRGA327_15330, MRGA327_18670; 3-hydroxyacyl-CoA dehydrogenase / enoyl-CoA hydratase / 3-hydroxybutyryl-CoA epimerase: MRGA327_05395.
  3-Oxopropanoate => Acetyl-CoA. 3-Oxopropanoate + CoA + NAD+ <=> Acetyl-CoA + CO2 + NADH + H+ (R00705, EC 1.2.1.18, 1.2.1.27). Catalysed by malonate-semialdehyde dehydrogenase (acetylating) / methylmalonate-semialdehyde dehydrogenase: MRGA327_04685.
  3-Oxopropanoate => Acetyl-CoA. 3-Oxopropanoate + CoA + NADP+ <=> Acetyl-CoA + CO2 + NADPH + H+ (R00706, EC 1.2.1.18). Catalysed by malonate-semialdehyde dehydrogenase (acetylating) / methylmalonate-semialdehyde dehydrogenase: MRGA327_04685.
  Oxaloacetate + Propanoyl-CoA <=> 2-Methylcitrate. 2-Methylcitrate + CoA <=> Propanoyl-CoA + Oxaloacetate + H2O (R00931, EC 2.3.3.5). Catalysed by 2-methylcitrate synthase: MRGA327_07075.
  2-Methylcitrate => (Z)-But-2-ene-1,2,3-tricarboxylate. 2-Methylcitrate <=> (Z)-But-2-ene-1,2,3-tricarboxylate + H2O (R04424, EC 4.2.1.79). Catalysed by 2-methylcitrate dehydratase: MRGA327_07070.
  (2S,3R)-3-Hydroxybutane-1,2,3-tricarboxylate <=> Succinate. (2S,3R)-3-Hydroxybutane-1,2,3-tricarboxylate <=> Pyruvate + Succinate (R00409, EC 4.1.3.30). Catalysed by isocitrate/methylisocitrate lyase: MRGA327_02950, MRGA327_11800, MRGA327_11805.
  Propanoyl-CoA <=> Propionyladenylate. Propionyladenylate + CoA <=> AMP + Propanoyl-CoA (R00926, EC 6.2.1.1). Catalysed by acetyl-CoA synthetase: MRGA327_22575.
  Propionyladenylate <=> Propanoate. ATP + Propanoate <=> Diphosphate + Propionyladenylate (R01354, EC 6.2.1.1). Catalysed by acetyl-CoA synthetase: MRGA327_22575.
  Propanoyl phosphate <=> Propanoyl-CoA. Propanoyl-CoA + Orthophosphate <=> Propanoyl phosphate + CoA (R00921, EC 2.3.1.8). Catalysed by phosphate acetyltransferase: MRGA327_02585.
  Thiamin diphosphate + 2-Oxobutanoate => 2-(alpha-Hydroxypropyl)thiamine diphosphate. 2-Oxobutanoate + Thiamin diphosphate <=> 2-(alpha-Hydroxypropyl)thiamine diphosphate + CO2 (R10996, EC 1.2.4.4). Catalysed by 2-oxoisovalerate dehydrogenase E1 component subunit alpha: MRGA327_15400; 2-oxoisovalerate dehydrogenase E1 component subunit beta: MRGA327_15395.
  2-(alpha-Hydroxypropyl)thiamine diphosphate + Enzyme N6-(lipoyl)lysine <=> Enzyme N6-(S-propyldihydrolipoyl)lysine + Thiamin diphosphate (R10997, EC 1.2.4.4). Catalysed by 2-oxoisovalerate dehydrogenase E1 component subunit alpha: MRGA327_15400; 2-oxoisovalerate dehydrogenase E1 component subunit beta: MRGA327_15395.
  Enzyme N6-(S-propyldihydrolipoyl)lysine => Enzyme N6-(dihydrolipoyl)lysine + Propanoyl-CoA. Propanoyl-CoA + Enzyme N6-(dihydrolipoyl)lysine <=> CoA + Enzyme N6-(S-propyldihydrolipoyl)lysine (R10998, EC 2.3.1.168). Catalysed by 2-oxoisovalerate dehydrogenase E2 component (dihydrolipoyl transacylase): MRGA327_15390.
  Enzyme N6-(dihydrolipoyl)lysine => Enzyme N6-(lipoyl)lysine. Enzyme N6-(dihydrolipoyl)lysine + NAD+ <=> Enzyme N6-(lipoyl)lysine + NADH + H+ (R07618, EC 1.8.1.4). Catalysed by dihydrolipoyl dehydrogenase: MRGA327_02925.
  Propanoate <=> Propanoyl phosphate. ATP + Propanoate <=> ADP + Propanoyl phosphate (R01353, EC 2.7.2.1). Catalysed by acetate kinase: MRGA327_02590.
  beta-Alanine <=> 3-Oxopropanoate. beta-Alanine + 2-Oxoglutarate <=> 3-Oxopropanoate + L-Glutamate (R00908, EC 2.6.1.19). Catalysed by 4-aminobutyrate aminotransferase / (S)-3-amino-2-methylpropionate transaminase / 5-aminovalerate transaminase: MRGA327_15945.
  Acetyl-CoA => Malonyl-CoA. ATP + Acetyl-CoA + HCO3- <=> ADP + Orthophosphate + Malonyl-CoA (R00742, EC 6.4.1.2). Catalysed by acetyl-CoA carboxylase biotin carboxyl carrier protein: MRGA327_19810; acetyl-CoA/propionyl-CoA/long-chain acyl-CoA carboxylase, biotin carboxylase, biotin carboxyl carrier protein: MRGA327_20215; acetyl-CoA/propionyl-CoA carboxylase carboxyl transferase subunit: MRGA327_13875.
  (S)-Methylmalonate semialdehyde => Propanoyl-CoA. (S)-Methylmalonate semialdehyde + CoA + NAD+ <=> Propanoyl-CoA + CO2 + NADH + H+ (R00935, EC 1.2.1.27). Catalysed by malonate-semialdehyde dehydrogenase (acetylating) / methylmalonate-semialdehyde dehydrogenase: MRGA327_04685.
  Succinate <=> Succinyl-CoA. ATP + Succinate + CoA <=> ADP + Orthophosphate + Succinyl-CoA (R00405, EC 6.2.1.5). Catalysed by succinyl-CoA synthetase alpha subunit: MRGA327_05990; succinyl-CoA synthetase beta subunit: sucC (MRGA327_05985).

Name of this pathway: Propanoate metabolism - Mycobacterium tuberculosis RGTB327
KEGG pathway mtg00640
Class: Metabolism > Carbohydrate metabolism
